One subsystem of 352_03182016 (cdanielmachado/kefir_paper), a genome-scale metabolic model of an organism or community that the file does not name: 135 reactions and 129 genes.
The model file names no subsystems; reactions are grouped by the subsystem or pathway that their identifiers have in BiGG, VMH, KEGG or MetaCyc, so a group may be only a fragment of its pathway.

reaction | equation | compartment | EC | gene rule | PMID
2 hydroxy 3 methylbutanoate transport | 2 hydroxy 3 methyl butanoate [cytosol] + H+ [cytosol] → 2 hydroxy 3 methyl butanoate [extracellular space] + H+ [extracellular space] | several | - | - | -
2 hydroxy 3 methylpentanoate transport | 2 hydroxy 3 methyl pentanoate [cytosol] + H+ [cytosol] → 2 hydroxy 3 methyl pentanoate [extracellular space] + H+ [extracellular space] | several | - | - | -
2  hydroxymethyl phenol transport inout via proton symport | 2 Hydroxymethyl phenol [extracellular space] + H+ [extracellular space] ⇌ 2 Hydroxymethyl phenol [cytosol] + H+ [cytosol] | several | - | - | -
2 Phosphoglycolate transport inout via proton symport | 2-Phosphoglycolate [extracellular space] + H+ [extracellular space] ⇌ 2-Phosphoglycolate [cytosol] + H+ [cytosol] | several | - | - | -
3  CMP transport in via proton symport | 3 CMP [extracellular space] + H+ [extracellular space] → 3 CMP [cytosol] + H+ [cytosol] | several | - | - | -
3 methylbutanoic acid transport H symport | 3 methylbutanoic acid [cytosol] + H+ [cytosol] ⇌ 3 methylbutanoic acid [extracellular space] + H+ [extracellular space] | several | - | - | -
3  UMP transport in via proton symport | 3 UMP [extracellular space] + H+ [extracellular space] → 3 UMP [cytosol] + H+ [cytosol] | several | - | - | -
N-Acetyl-D-glucosamine transport via PEP:Pyr PTS | N-Acetyl-D-glucosamine [extracellular space] + Phosphoenolpyruvate [cytosol] → N-Acetyl-D-glucosamine 6-phosphate [cytosol] + Pyruvate [cytosol] | several | - | PROKKA_00906 and PROKKA_00907 | -
Galactose transport via PTS | D-Galactose [extracellular space] + Phosphoenolpyruvate [cytosol] ⇌ D-Galactose 6-phosphate [cytosol] + Pyruvate [cytosol] | several | - | PROKKA_02761 and PROKKA_02872 | -
Lactose transport via PEP:Pyr PTS | Lactose [extracellular space] + Phosphoenolpyruvate [cytosol] ⇌ Lactose-6-phosphate [cytosol] + Pyruvate [cytosol] | several | - | PROKKA_02761 and PROKKA_02872 | -
Dipeptide transport via ABC system ala-gln | Ala-Gln [extracellular space] + ATP [cytosol] + H2O [cytosol] → ADP [cytosol] + Ala-Gln [cytosol] + H+ [cytosol] + Phosphate [cytosol] | several | - | PROKKA_00085 | -
Dipeptide transport via ABC system ala-gly | L-alanylglycine [extracellular space] + ATP [cytosol] + H2O [cytosol] → ADP [cytosol] + L-alanylglycine [cytosol] + H+ [cytosol] + Phosphate [cytosol] | several | - | PROKKA_00085 | -
Dipeptide transport via ABC system ala-his | Ala-His [extracellular space] + ATP [cytosol] + H2O [cytosol] → ADP [cytosol] + Ala-His [cytosol] + H+ [cytosol] + Phosphate [cytosol] | several | - | PROKKA_00085 | -
Dipeptide transport via ABC system ala-leu | Ala-Leu [extracellular space] + ATP [cytosol] + H2O [cytosol] → ADP [cytosol] + Ala-Leu [cytosol] + H+ [cytosol] + Phosphate [cytosol] | several | - | PROKKA_00085 | -
Dipeptide transport via ABC system ala-thr | Ala-L-Thr-L [extracellular space] + ATP [cytosol] + H2O [cytosol] → ADP [cytosol] + Ala-L-Thr-L [cytosol] + H+ [cytosol] + Phosphate [cytosol] | several | - | PROKKA_00085 | -
L-alanine transport via ABC system | L-Alanine [extracellular space] + ATP [cytosol] + H2O [cytosol] → ADP [cytosol] + L-Alanine [cytosol] + H+ [cytosol] + Phosphate [cytosol] | several | - | PROKKA_00980 or PROKKA_01340 or PROKKA_02197 | -
AMP transport inout via proton symport | AMP [extracellular space] + H+ [extracellular space] → AMP [cytosol] + H+ [cytosol] | several | - | - | -
Arbutin transport via PEPPyr PTS | Arbutin [extracellular space] + Phosphoenolpyruvate [cytosol] → Arbutin 6-phosphate [cytosol] + Pyruvate [cytosol] | several | - | PROKKA_00703 | -
L-arabinose transport via ABC system | L-Arabinose [extracellular space] + ATP [cytosol] + H2O [cytosol] → ADP [cytosol] + L-Arabinose [cytosol] + H+ [cytosol] + Phosphate [cytosol] | several | 3.6.3.17 | PROKKA_00319 | -
Arginineornithine antiporter | L-Arginine [extracellular space] + L Ornithine [cytosol] ⇌ L-Arginine [cytosol] + L Ornithine [extracellular space] | several | - | PROKKA_01016 or PROKKA_01020 | -
L-aspartate transport via ABC system | L-Aspartate [extracellular space] + ATP [cytosol] + H2O [cytosol] → ADP [cytosol] + L-Aspartate [cytosol] + H+ [cytosol] + Phosphate [cytosol] | several | 3.6.3.21 | PROKKA_00980 or PROKKA_01340 or PROKKA_02197 or PROKKA_02508 | -
Beta Alanine transport in via proton symport | Beta-Alanine [extracellular space] + H+ [extracellular space] → Beta-Alanine [cytosol] + H+ [cytosol] | several | - | PROKKA_01959 | -
Biotin ABC transporter | ATP [cytosol] + Biotin [extracellular space] + H2O [cytosol] → ADP [cytosol] + Biotin [cytosol] + H+ [cytosol] + Phosphate [cytosol] | several | - | PROKKA_02001 and PROKKA_02427 and PROKKA_02428 and PROKKA_02429 | -
Calcium efflux  via ABC system | ATP [cytosol] + Calcium [cytosol] + H2O [cytosol] → ADP [cytosol] + Calcium [extracellular space] + H+ [cytosol] + Phosphate [cytosol] | several | 3.6.3.8 | PROKKA_00109 | -
L-cysteine transport via ABC system | ATP [cytosol] + L-Cysteine [extracellular space] + H2O [cytosol] → ADP [cytosol] + L-Cysteine [cytosol] + H+ [cytosol] + Phosphate [cytosol] | several | 3.6.3.21 | PROKKA_00980 or PROKKA_01340 or PROKKA_02197 or (PROKKA_01339 and PROKKA_02508) | -
D-alanine transport via proton symport | D-Alanine [extracellular space] + H+ [extracellular space] → D-Alanine [cytosol] + H+ [cytosol] | several | - | PROKKA_00634 or PROKKA_00635 or PROKKA_01959 | -
Dodecanoate transport via proton symport | Dodecanoate (n-C12:0) [periplasm] + H+ [periplasm] → Dodecanoate (n-C12:0) [cytosol] + H+ [cytosol] | several | - | - | -
Dipeptide transport via ABC system  ala asp | Ala L asp L [extracellular space] + ATP [cytosol] + H2O [cytosol] → ADP [cytosol] + Ala L asp L [cytosol] + H+ [cytosol] + Phosphate [cytosol] | several | - | PROKKA_00085 or PROKKA_01938 | -
Dipeptide transport via ABC system  gly glu | ATP [cytosol] + Gly glu L [extracellular space] + H2O [cytosol] → ADP [cytosol] + Gly glu L [cytosol] + H+ [cytosol] + Phosphate [cytosol] | several | - | PROKKA_00085 or PROKKA_01938 | -
Dipeptide transport via ABC system  met ala | ATP [cytosol] + H2O [cytosol] + Met L ala L C8H16N2O3S [extracellular space] → ADP [cytosol] + H+ [cytosol] + Met L ala L C8H16N2O3S [cytosol] + Phosphate [cytosol] | several | - | PROKKA_00085 or PROKKA_01938 | -
Dipeptide transport via ABC system  gly asp | ATP [cytosol] + Gly asp L [extracellular space] + H2O [cytosol] → ADP [cytosol] + Gly asp L [cytosol] + H+ [cytosol] + Phosphate [cytosol] | several | - | PROKKA_00085 or PROKKA_01938 | -
Dipeptide transport via ABC system  gly pro L | ATP [cytosol] + Gly pro L C7H12N2O3 [extracellular space] + H2O [cytosol] → ADP [cytosol] + Gly pro L C7H12N2O3 [cytosol] + H+ [cytosol] + Phosphate [cytosol] | several | - | PROKKA_00085 or PROKKA_01938 | -
Dipeptide transport via ABC system  cgly | ATP [cytosol] + Cys Gly [extracellular space] + H2O [cytosol] → ADP [cytosol] + Cys Gly [cytosol] + H+ [cytosol] + Phosphate [cytosol] | several | - | PROKKA_00085 or PROKKA_01938 | -
Dipeptide transport via ABC system  ala glu | Ala L glu L [extracellular space] + ATP [cytosol] + H2O [cytosol] → ADP [cytosol] + Ala L glu L [cytosol] + H+ [cytosol] + Phosphate [cytosol] | several | - | PROKKA_00085 or PROKKA_01938 | -
Dipeptide transport via ABC system  gly asn | ATP [cytosol] + Gly asn L [extracellular space] + H2O [cytosol] → ADP [cytosol] + Gly asn L [cytosol] + H+ [cytosol] + Phosphate [cytosol] | several | - | PROKKA_00085 or PROKKA_01938 | -
D-serine transport via proton symport | H+ [extracellular space] + D-Serine [extracellular space] → H+ [cytosol] + D-Serine [cytosol] | several | - | PROKKA_00634 or PROKKA_00635 or PROKKA_01959 | -
Iron (II) transport via ABC system | ATP [cytosol] + Fe2+ [extracellular space] + H2O [cytosol] → ADP [cytosol] + Fe2+ [cytosol] + H+ [cytosol] + Phosphate [cytosol] | several | - | PROKKA_00837 | -
Iron (III) transport via ABC system | ATP [cytosol] + Iron (Fe3+) [extracellular space] + H2O [cytosol] → ADP [cytosol] + Iron (Fe3+) [cytosol] + H+ [cytosol] + Phosphate [cytosol] | several | 3.6.3.30 | PROKKA_02476 or (PROKKA_00605 and PROKKA_00606 and PROKKA_00607 and PROKKA_00608) | -
Formate transport in via proton symport | Formate [extracellular space] + H+ [extracellular space] → Formate [cytosol] + H+ [cytosol] | several | - | PROKKA_01370 | -
D-fructose transport via PEP:Pyr PTS | D-Fructose [extracellular space] + Phosphoenolpyruvate [cytosol] → D-Fructose 1-phosphate [cytosol] + Pyruvate [cytosol] | several | - | (PROKKA_00906 and PROKKA_00907 and PROKKA_01361) or (PROKKA_00906 and PROKKA_00907 and PROKKA_01539) or (PROKKA_00906 and PROKKA_00907 and PROKKA_01540) or (PROKKA_00906 and PROKKA_00907 and PROKKA_01541) | -
Galactitol transport via PEP:Pyr PTS | Galactitol [extracellular space] + Phosphoenolpyruvate [cytosol] → Galactitol 1-phosphate [cytosol] + Pyruvate [cytosol] | several | - | PROKKA_00906 and PROKKA_00907 | -
D galactose transport in via proton symport | D-Galactose [extracellular space] + H+ [extracellular space] → D-Galactose [cytosol] + H+ [cytosol] | several | - | PROKKA_01066 | -
D-glucosamine transport via PEP:Pyr PTS | D-Glucosamine [extracellular space] + Phosphoenolpyruvate [cytosol] → D-Glucosamine 6-phosphate [cytosol] + Pyruvate [cytosol] | several | - | PROKKA_01420 | -
D gluconate transport via proton symport | D Gluconate [extracellular space] + H+ [extracellular space] → D Gluconate [cytosol] + H+ [cytosol] | several | - | PROKKA_02582 | -
D-glucose transport via ABC system | ATP [cytosol] + D-Glucose [extracellular space] + H2O [cytosol] → ADP [cytosol] + D-Glucose [cytosol] + H+ [cytosol] + Phosphate [cytosol] | several | 3.6.3.17 | PROKKA_00318 | -
D-glucose transport via PEP:Pyr PTS | D-Glucose [extracellular space] + Phosphoenolpyruvate [cytosol] → D-Glucose 6-phosphate [cytosol] + Pyruvate [cytosol] | several | - | PROKKA_00703 or PROKKA_01420 or PROKKA_02516 or (PROKKA_00906 and PROKKA_00907 and PROKKA_01539) or (PROKKA_00906 and PROKKA_00907 and PROKKA_01540) or (PROKKA_00906 and PROKKA_00907 and PROKKA_01541) | -
L-glutamine transport via ABC system | ATP [cytosol] + L-Glutamine [extracellular space] + H2O [cytosol] → ADP [cytosol] + L-Glutamine [cytosol] + H+ [cytosol] + Phosphate [cytosol] | several | 3.6.3.21 | PROKKA_00980 or PROKKA_01340 or PROKKA_01374 or PROKKA_02150 or PROKKA_02197 or (PROKKA_01339 and PROKKA_01340) or (PROKKA_02022 and PROKKA_02023) | -
L-glutamate transport via ABC system | ATP [cytosol] + L-Glutamate [extracellular space] + H2O [cytosol] → ADP [cytosol] + L-Glutamate [cytosol] + H+ [cytosol] + Phosphate [cytosol] | several | 3.6.3.21 | PROKKA_00980 or PROKKA_01340 or PROKKA_02197 or PROKKA_02508 or (PROKKA_01985 and PROKKA_01986) | -
Glycine betaine transport via ABC system | ATP [cytosol] + Glycine betaine [extracellular space] + H2O [cytosol] → ADP [cytosol] + Glycine betaine [cytosol] + H+ [cytosol] + Phosphate [cytosol] | several | - | PROKKA_00769 or PROKKA_01367 or (PROKKA_01731 and PROKKA_01732) or (PROKKA_02249 and PROKKA_02250) | -
Glycerol-3-phosphate : phosphate antiporter | Glycerol 3-phosphate [extracellular space] + Phosphate [cytosol] → Glycerol 3-phosphate [cytosol] + Phosphate [extracellular space] | several | - | PROKKA_00217 | -
Gly-Cys ABC transporters | ATP [cytosol] + Gly-Cys [extracellular space] + H2O [cytosol] → ADP [cytosol] + Gly-Cys [cytosol] + Phosphate [cytosol] | several | - | PROKKA_00085 | -
Dipeptide transport via ABC system gly-gln | ATP [cytosol] + Gly-Gln [extracellular space] + H2O [cytosol] → ADP [cytosol] + Gly-Gln [cytosol] + H+ [cytosol] + Phosphate [cytosol] | several | - | PROKKA_00085 | -
Tripeptide transport | ATP [cytosol] + Glycine-glycine-glutamine tripeptide [extracellular space] + H2O [cytosol] → ADP [cytosol] + Glycine-glycine-glutamine tripeptide [cytosol] + H+ [cytosol] + Phosphate [cytosol] | several | - | PROKKA_00085 | -
Gly-Leu ABC transporters | ATP [cytosol] + Gly-Leu [extracellular space] + H2O [cytosol] → ADP [cytosol] + Gly-Leu [cytosol] + Phosphate [cytosol] | several | - | PROKKA_00085 | -
Dipeptide transport via ABC system gly-met | ATP [cytosol] + Gly-Met [extracellular space] + H2O [cytosol] → ADP [cytosol] + Gly-Met [cytosol] + H+ [cytosol] + Phosphate [cytosol] | several | - | PROKKA_00085 | -
Gly-Phe ABC transporters | ATP [cytosol] + Gly-Phe [extracellular space] + H2O [cytosol] → ADP [cytosol] + Gly-Phe [cytosol] + Phosphate [cytosol] | several | - | PROKKA_00085 | -
Gly-Try ABC transporters | ATP [cytosol] + Gly-Tyr [extracellular space] + H2O [cytosol] → ADP [cytosol] + Gly-Tyr [cytosol] + Phosphate [cytosol] | several | - | PROKKA_00085 | -
Glutathione transport | ATP [cytosol] + Reduced glutathione [extracellular space] + H2O [cytosol] → ADP [cytosol] + Reduced glutathione [cytosol] + H+ [cytosol] + Phosphate [cytosol] | several | - | PROKKA_01938 or PROKKA_01940 or (PROKKA_01339 and PROKKA_02508) | -
H2s transport (diffusion) | Hydrogen sulfide [cytosol] ⇌ Hydrogen sulfide [extracellular space] | several | - | none (spontaneous) | -
Hexadecanoate transport via proton symport | H+ [periplasm] + Hexadecanoate (n-C16:0) [periplasm] → H+ [cytosol] + Hexadecanoate (n-C16:0) [cytosol] | several | - | - | -
L-histidine transport via ABC system | ATP [cytosol] + H2O [cytosol] + L-Histidine [extracellular space] → ADP [cytosol] + H+ [cytosol] + L-Histidine [cytosol] + Phosphate [cytosol] | several | 3.6.3.21 | PROKKA_00980 or PROKKA_01340 or PROKKA_02197 | -
Hydroxymethl pyrimidine phosphate ABC transport | 4-Amino-5-hydroxymethyl-2-methylpyrimidine [extracellular space] + ATP [cytosol] + H2O [cytosol] → 4-Amino-5-hydroxymethyl-2-methylpyrimidine [cytosol] + ADP [cytosol] + H+ [cytosol] + Phosphate [cytosol] | several | - | PROKKA_00602 or PROKKA_00603 or (PROKKA_00602 and PROKKA_00603) | -
Hydroquinone transport inout via proton symport | H+ [extracellular space] + Hydroquinone [extracellular space] ⇌ H+ [cytosol] + Hydroquinone [cytosol] | several | - | - | -
L-isoleucine transport via ABC system | ATP [cytosol] + H2O [cytosol] + L-Isoleucine [extracellular space] → ADP [cytosol] + H+ [cytosol] + L-Isoleucine [cytosol] + Phosphate [cytosol] | several | - | PROKKA_00980 or PROKKA_01340 or PROKKA_02197 | -
Potassium ABC transporter | ATP [cytosol] + H2O [cytosol] + Potassium [extracellular space] → ADP [cytosol] + H+ [cytosol] + Potassium [cytosol] + Phosphate [cytosol] | several | 3.6.3.10, 3.6.3.12 | (PROKKA_00427 and PROKKA_00428) or (PROKKA_00426 and PROKKA_00427 and PROKKA_00428) | -
Potassium transport via uniport (facilitated diffusion) | Potassium [extracellular space] ⇌ Potassium [cytosol] | several | - | PROKKA_02838 | -
Lactose transport via ABC system (import) | ATP [cytosol] + H2O [cytosol] + Lactose [extracellular space] → ADP [cytosol] + H+ [cytosol] + Lactose [cytosol] + Phosphate [cytosol] | several | - | PROKKA_00318 | -
L-leucine transport via ABC system | ATP [cytosol] + H2O [cytosol] + L-Leucine [extracellular space] → ADP [cytosol] + H+ [cytosol] + L-Leucine [cytosol] + Phosphate [cytosol] | several | - | PROKKA_00980 or PROKKA_01340 or PROKKA_02197 | -
L leucine reversible transport via proton symport | H+ [extracellular space] + L-Leucine [extracellular space] → H+ [cytosol] + L-Leucine [cytosol] | several | - | PROKKA_00913 | -
Lipoate transport via proton symport | H+ [extracellular space] + Lipoate [extracellular space] → H+ [cytosol] + Lipoate [cytosol] | several | - | PROKKA_00962 | -
Tripeptide transport | ATP [cytosol] + H2O [cytosol] + Lysine-glutamine-glycine tripeptide [extracellular space] → ADP [cytosol] + H+ [cytosol] + Lysine-glutamine-glycine tripeptide [cytosol] + Phosphate [cytosol] | several | - | PROKKA_00085 | -
Maltohexaose transport via ABC system | ATP [cytosol] + H2O [cytosol] + Maltohexaose [extracellular space] → ADP [cytosol] + H+ [cytosol] + Maltohexaose [cytosol] + Phosphate [cytosol] | several | - | PROKKA_00697 | -
Maltotriose transport via ABC system | ATP [cytosol] + H2O [cytosol] + Maltotriose [extracellular space] → ADP [cytosol] + H+ [cytosol] + Maltotriose [cytosol] + Phosphate [cytosol] | several | 3.6.3 | PROKKA_00697 | -
Maltose transport via ABC system | ATP [cytosol] + H2O [cytosol] + Maltose [extracellular space] → ADP [cytosol] + H+ [cytosol] + Maltose [cytosol] + Phosphate [cytosol] | several | 3.6.3.19 | PROKKA_00318 or PROKKA_00697 or (PROKKA_01559 and PROKKA_01560 and PROKKA_01561) | -
L malate reversible transport via proton symport | H+ [extracellular space] + L-Malate [extracellular space] → H+ [cytosol] + L-Malate [cytosol] | several | - | PROKKA_01244 | -
D-mannose transport via PEP:Pyr PTS | D-Mannose [extracellular space] + Phosphoenolpyruvate [cytosol] → D-Mannose 6-phosphate [cytosol] + Pyruvate [cytosol] | several | - | (PROKKA_00906 and PROKKA_00907 and PROKKA_01539) or (PROKKA_00906 and PROKKA_00907 and PROKKA_01540) or (PROKKA_00906 and PROKKA_00907 and PROKKA_01541) | -
D-methionine transport via ABC system | ATP [cytosol] + H2O [cytosol] + D-Methionine [extracellular space] → ADP [cytosol] + H+ [cytosol] + D-Methionine [cytosol] + Phosphate [cytosol] | several | - | PROKKA_01031 or PROKKA_01374 or (PROKKA_00595 and PROKKA_00599 and PROKKA_00600) or (PROKKA_00596 and PROKKA_00599 and PROKKA_00600) or (PROKKA_00597 and PROKKA_00599 and PROKKA_00600) or (PROKKA_00598 and PROKKA_00599 and PROKKA_00600) or (PROKKA_01338 and PROKKA_01339 and PROKKA_01340) | -
L methionine R oxide transport via ABC system | ATP [cytosol] + H2O [cytosol] + L methionine R oxide [extracellular space] → ADP [cytosol] + H+ [cytosol] + L methionine R oxide [cytosol] + Phosphate [cytosol] | several | - | PROKKA_01374 or (PROKKA_01338 and PROKKA_01339 and PROKKA_01340) | -
L methionine S oxide transport via ABC system | ATP [cytosol] + H2O [cytosol] + L Methionine S oxide [extracellular space] → ADP [cytosol] + H+ [cytosol] + L Methionine S oxide [cytosol] + Phosphate [cytosol] | several | - | PROKKA_01374 or (PROKKA_01338 and PROKKA_01339 and PROKKA_01340) | -
L-methionine transport via ABC system | ATP [cytosol] + H2O [cytosol] + L-Methionine [extracellular space] → ADP [cytosol] + H+ [cytosol] + L-Methionine [cytosol] + Phosphate [cytosol] | several | - | PROKKA_00980 or PROKKA_01340 or PROKKA_01374 or PROKKA_02197 or (PROKKA_00595 and PROKKA_00599 and PROKKA_00600) or (PROKKA_00596 and PROKKA_00599 and PROKKA_00600) or (PROKKA_00597 and PROKKA_00599 and PROKKA_00600) or (PROKKA_00598 and PROKKA_00599 and PROKKA_00600) or (PROKKA_01338 and PROKKA_01339 and PROKKA_01340) | -
Mannitol transport via PEP:Pyr PTS | D-Mannitol [extracellular space] + Phosphoenolpyruvate [cytosol] → D-Mannitol 1-phosphate [cytosol] + Pyruvate [cytosol] | several | - | PROKKA_00906 and PROKKA_00907 and PROKKA_02175 and PROKKA_02177 | -
Manganese transport via ABC system | ATP [cytosol] + H2O [cytosol] + Manganese [extracellular space] → ADP [cytosol] + H+ [cytosol] + Manganese [cytosol] + Phosphate [cytosol] | several | 3.6.3.35 | PROKKA_01963 or (PROKKA_00286 and PROKKA_00287 and PROKKA_00288) | -
Manganese transport in via proton symport | H+ [extracellular space] + Manganese [extracellular space] → H+ [cytosol] + Manganese [cytosol] | several | - | PROKKA_00536 or PROKKA_01126 | -
Sodium proton antiporter (H:NA is 2) | 2 H+ [extracellular space] + Sodium [cytosol] → 2 H+ [cytosol] + Sodium [extracellular space] | several | - | PROKKA_01123 | -
Nickel transport via ABC system | ATP [cytosol] + H2O [cytosol] + Nickel [extracellular space] → ADP [cytosol] + H+ [cytosol] + Nickel [cytosol] + Phosphate [cytosol] | several | 3.6.3.24 | PROKKA_01374 | -
Octadecenoate transport via proton symport | H+ [periplasm] + Octadecenoate (n-C18:1) [periplasm] → H+ [cytosol] + Octadecenoate (n-C18:1) [cytosol] | several | - | - | -
L phenylalanine reversible transport via proton symport | H+ [extracellular space] + L-Phenylalanine [extracellular space] → H+ [cytosol] + L-Phenylalanine [cytosol] | several | - | PROKKA_01959 | -
Phosphate transport via ABC system | ATP [cytosol] + H2O [cytosol] + Phosphate [extracellular space] → ADP [cytosol] + H+ [cytosol] + 2 Phosphate [cytosol] | several | 3.6.3.27 | PROKKA_01526 and PROKKA_01527 and PROKKA_01528 and PROKKA_01529 and PROKKA_01530 and PROKKA_01531 | -
Diphosphate transport in via ABC system | ATP [cytosol] + H2O [cytosol] + Diphosphate [extracellular space] → ADP [cytosol] + H+ [cytosol] + Phosphate [cytosol] + Diphosphate [cytosol] | several | - | PROKKA_01526 and PROKKA_01527 and PROKKA_01528 and PROKKA_01529 and PROKKA_01530 and PROKKA_01531 | -
Tripeptide Opp3 transport | ATP [cytosol] + H2O [cytosol] + Proline-histidine-glutamine tripeptide [extracellular space] → ADP [cytosol] + H+ [cytosol] + Phosphate [cytosol] + Proline-histidine-glutamine tripeptide [cytosol] | several | - | PROKKA_00623 and PROKKA_00624 and PROKKA_00625 and PROKKA_00626 and PROKKA_00627 | -
L-proline transport via ABC system | ATP [cytosol] + H2O [cytosol] + L-Proline [extracellular space] → ADP [cytosol] + H+ [cytosol] + Phosphate [cytosol] + L-Proline [cytosol] | several | - | PROKKA_00980 or PROKKA_01340 or PROKKA_02197 or (PROKKA_02249 and PROKKA_02250) | -
Putrescine transport via ABC system | ATP [cytosol] + H2O [cytosol] + Putrescine [extracellular space] → ADP [cytosol] + H+ [cytosol] + Phosphate [cytosol] + Putrescine [cytosol] | several | 3.6.3.31 | PROKKA_00453 and PROKKA_00454 and PROKKA_00455 and PROKKA_00456 | -
Agmatine/putrescine antiporter (periplasm) | Agmatine [periplasm] + Putrescine [cytosol] ⇌ Agmatine [cytosol] + Putrescine [periplasm] | several | - | PROKKA_01768 | -
Riboflavin transport in via proton symport | H+ [extracellular space] + Riboflavin C17H20N4O6 [extracellular space] → H+ [cytosol] + Riboflavin C17H20N4O6 [cytosol] | several | - | PROKKA_02427 and PROKKA_02428 and PROKKA_02429 | -
L-rhamnose transport (ATP-dependent) | ATP [cytosol] + H2O [cytosol] + L-Rhamnose [extracellular space] → ADP [cytosol] + H+ [cytosol] + Phosphate [cytosol] + L-Rhamnose [cytosol] | several | - | PROKKA_01939 | -
Salicin transport via PEP:Pyr PTS | Phosphoenolpyruvate [cytosol] + Salicin [extracellular space] → Pyruvate [cytosol] + Salicin 6-phosphate [cytosol] | several | - | PROKKA_00703 | -
Tripeptide transport | ATP [cytosol] + H2O [cytosol] + Serine-glutamine-glycine tripeptide [extracellular space] → ADP [cytosol] + H+ [cytosol] + Phosphate [cytosol] + Serine-glutamine-glycine tripeptide [cytosol] | several | - | PROKKA_00085 or (PROKKA_00623 and PROKKA_00624 and PROKKA_00625 and PROKKA_00626 and PROKKA_00627) | -
L serine reversible transport via proton symport | H+ [extracellular space] + L-Serine [extracellular space] → H+ [cytosol] + L-Serine [cytosol] | several | - | PROKKA_01959 | -
Siderophore Mediated Iron Acquisition: Staphyloferrin A transport via ABC | ATP [cytosol] + H2O [cytosol] + Iron bound extracellular staphyloferrin B [extracellular space] → ADP [cytosol] + Fe2+ [cytosol] + H+ [cytosol] + Phosphate [cytosol] + Staphyloferrin B [cytosol] | several | - | - | -
STFRNBt | Staphyloferrin B [cytosol] → Staphyloferrin B [extracellular space] | several | - | PROKKA_00896 | -
Sulfate transport in via proton symport | H+ [extracellular space] + Sulfate [extracellular space] → H+ [cytosol] + Sulfate [cytosol] | several | - | PROKKA_00972 | -
Spermidine transport via ABC system | ATP [cytosol] + H2O [cytosol] + Spermidine [extracellular space] → ADP [cytosol] + H+ [cytosol] + Phosphate [cytosol] + Spermidine [cytosol] | several | 3.6.3.31 | PROKKA_00453 and PROKKA_00454 and PROKKA_00455 and PROKKA_00456 | -
Sucrose transport via PEP:Pyr PTS | Phosphoenolpyruvate [cytosol] + Sucrose [extracellular space] → Pyruvate [cytosol] + Sucrose 6-phosphate [cytosol] | several | - | (PROKKA_00906 and PROKKA_00907) or (PROKKA_00488 and PROKKA_00906 and PROKKA_00907) | -
Sulfate transport via ABC system | ATP [cytosol] + H2O [cytosol] + Sulfate [extracellular space] → ADP [cytosol] + H+ [cytosol] + Phosphate [cytosol] + Sulfate [cytosol] | several | 3.6.3.25 | PROKKA_00769 | -
Thymidine transport in via proton symport | H+ [extracellular space] + Thymidine [extracellular space] → H+ [cytosol] + Thymidine [cytosol] | several | - | - | -
Thiamine transport via ABC system | ATP [cytosol] + H2O [cytosol] + Thiamin [extracellular space] → ADP [cytosol] + H+ [cytosol] + Phosphate [cytosol] + Thiamin [cytosol] | several | - | PROKKA_00602 or PROKKA_00603 or (PROKKA_00602 and PROKKA_00603) | -
Trehalose transport via PEP:Pyr PTS | Phosphoenolpyruvate [cytosol] + Trehalose [extracellular space] → Pyruvate [cytosol] + Alpha,alpha'-Trehalose 6-phosphate [cytosol] | several | 2.7.1.69 | PROKKA_00704 and PROKKA_00906 and PROKKA_00907 | -
L tryptophan reversible transport via proton symport | H+ [extracellular space] + L-Tryptophan [extracellular space] → H+ [cytosol] + L-Tryptophan [cytosol] | several | - | PROKKA_01959 | -
Thiosulfate transport via ABC system | ATP [cytosol] + H2O [cytosol] + Thiosulfate [extracellular space] → ADP [cytosol] + H+ [cytosol] + Phosphate [cytosol] + Thiosulfate [cytosol] | several | 3.6.3.25 | PROKKA_00769 | -
Tetradecanoate transport via proton symport | H+ [periplasm] + Tetradecanoate (n-C14:0) [periplasm] → H+ [cytosol] + Tetradecanoate (n-C14:0) [cytosol] | several | - | - | -
L tyrosine reversible transport via proton symport | H+ [extracellular space] + L-Tyrosine [extracellular space] → H+ [cytosol] + L-Tyrosine [cytosol] | several | - | PROKKA_01959 | -
Uracil transport in via proton symport | H+ [extracellular space] + Uracil [extracellular space] → H+ [cytosol] + Uracil [cytosol] | several | - | PROKKA_02108 | -
L-valine transport via ABC system | ATP [cytosol] + H2O [cytosol] + L-Valine [extracellular space] → ADP [cytosol] + H+ [cytosol] + Phosphate [cytosol] + L-Valine [cytosol] | several | - | PROKKA_00980 or PROKKA_01340 or PROKKA_02197 | -
L valine reversible transport via proton symport | H+ [extracellular space] + L-Valine [extracellular space] → H+ [cytosol] + L-Valine [cytosol] | several | - | PROKKA_00913 | -
Xanthine transport in via proton symport | H+ [extracellular space] + Xanthine [extracellular space] → H+ [cytosol] + Xanthine [cytosol] | several | - | PROKKA_00473 | -
Oligo-xylan ABC transport | ATP [cytosol] + H2O [cytosol] + Xylan (4 backbone units, 1 glcur side chain) [extracellular space] → ADP [cytosol] + H+ [cytosol] + Phosphate [cytosol] + Xylan (4 backbone units, 1 glcur side chain) [cytosol] | several | - | PROKKA_01942 | -
D-xylose transport via ABC system | ATP [cytosol] + H2O [cytosol] + D-Xylose [extracellular space] → ADP [cytosol] + H+ [cytosol] + Phosphate [cytosol] + D-Xylose [cytosol] | several | - | PROKKA_00275 or PROKKA_01942 | -
D-xylose transport in via proton symport | H+ [extracellular space] + D-Xylose [extracellular space] → H+ [cytosol] + D-Xylose [cytosol] | several | - | PROKKA_01462 | -
Facilitated diffusion | Folate [extracellular space] → Folate [cytosol] | several | - | PROKKA_02427 and PROKKA_02428 and PROKKA_02429 | -
Acetoin transport via ABC system | R Acetoin [extracellular space] + ATP [cytosol] + H2O [cytosol] → R Acetoin [cytosol] + ADP [cytosol] + H+ [cytosol] + Phosphate [cytosol] | several | - | PROKKA_00072 or PROKKA_02033 | -
Acetoin efflux  via ABC system | R Acetoin [cytosol] + ATP [cytosol] + H2O [cytosol] → R Acetoin [extracellular space] + ADP [cytosol] + H+ [cytosol] + Phosphate [cytosol] | several | - | PROKKA_00072 | -
Choline transport via ABC system | ATP [cytosol] + Choline [extracellular space] + H2O [cytosol] → ADP [cytosol] + Choline [cytosol] + H+ [cytosol] + Phosphate [cytosol] | several | - | PROKKA_00769 or PROKKA_01367 or (PROKKA_01731 and PROKKA_01732) | -
T00114b | ATP [cytosol] + Choline [cytosol] + H2O [cytosol] → ADP [cytosol] + Choline [extracellular space] + H+ [cytosol] + Phosphate [cytosol] | several | - | - | -
Cobalt (Co+2) transport via diffusion (extracellular to cytoplasm) | Co2+ [cytosol] ⇌ Co2+ [extracellular space] | several | - | PROKKA_00125 or PROKKA_00585 or PROKKA_01443 | -
Cobalt transport via ABC system | ATP [cytosol] + Co2+ [extracellular space] + H2O [cytosol] → ADP [cytosol] + Co2+ [cytosol] + H+ [cytosol] + Phosphate [cytosol] | several | - | PROKKA_02427 and PROKKA_02428 and PROKKA_02429 | -
Copper transport via ABC system | ATP [cytosol] + Copper [extracellular space] + H2O [cytosol] → ADP [cytosol] + Copper [cytosol] + H+ [cytosol] + Phosphate [cytosol] | several | 3.6.3.4 | PROKKA_02349 | -
Copper export via ATPase | ATP [cytosol] + Copper [cytosol] + H2O [cytosol] → ADP [cytosol] + Copper [extracellular space] + H+ [cytosol] + Phosphate [cytosol] | several | 3.6.3.4 | PROKKA_01747 or (PROKKA_01747 and PROKKA_02696) | -
Magnesium transport via ABC system | ATP [cytosol] + H2O [cytosol] + Magnesium [extracellular space] → ADP [cytosol] + H+ [cytosol] + Magnesium [cytosol] + Phosphate [cytosol] | several | 3.6.3.2 | PROKKA_01443 | -
Magnesium transport in/out via permease (no H+) | Magnesium [cytosol] ⇌ Magnesium [extracellular space] | several | - | PROKKA_00125 or PROKKA_00585 or PROKKA_01443 or PROKKA_01628 | -
D-ribose transport via ABC system | ATP [cytosol] + H2O [cytosol] + D-Ribose [extracellular space] → ADP [cytosol] + H+ [cytosol] + Phosphate [cytosol] + D-Ribose [cytosol] | several | 3.6.3.17 | PROKKA_00275 or PROKKA_00318 or PROKKA_01609 or (PROKKA_00275 and PROKKA_01609) or (PROKKA_01610 and PROKKA_01611 and PROKKA_01612) | -
D ribose transport out via ABC system | ATP [cytosol] + H2O [cytosol] + D-Ribose [cytosol] → ADP [cytosol] + H+ [cytosol] + Phosphate [cytosol] + D-Ribose [extracellular space] | several | - | PROKKA_01609 or (PROKKA_00275 and PROKKA_01609) | -
Zinc transport out via antiport | H+ [extracellular space] + Potassium [extracellular space] + Zinc [cytosol] → H+ [cytosol] + Potassium [cytosol] + Zinc [extracellular space] | several | - | PROKKA_02112 | -
Zinc transport via ABC system | ATP [cytosol] + H2O [cytosol] + Zinc [extracellular space] → ADP [cytosol] + H+ [cytosol] + Phosphate [cytosol] + Zinc [cytosol] | several | 3.6.3.5 | PROKKA_00929 or (PROKKA_00325 and PROKKA_00405) or (PROKKA_01884 and PROKKA_01885 and PROKKA_01886) | -
Boundary reactions, extracellular space, both ways: Coenzyme A; Chloride.

Genes: PROKKA_00906, PROKKA_00907, PROKKA_00072, PROKKA_02033, PROKKA_01768, PROKKA_00085, PROKKA_00980, PROKKA_01340, PROKKA_02197, PROKKA_00703, PROKKA_00319, PROKKA_01016, PROKKA_01020, PROKKA_02508, PROKKA_01959, PROKKA_02001, PROKKA_02427, PROKKA_02428, PROKKA_02429, PROKKA_00109, PROKKA_00769, PROKKA_01367, PROKKA_01731, PROKKA_01732, PROKKA_00125, PROKKA_00585, PROKKA_01443, PROKKA_01339, PROKKA_02349, PROKKA_01747, PROKKA_02696, PROKKA_00634, PROKKA_00635, PROKKA_01938, PROKKA_00837, PROKKA_02476, PROKKA_00605, PROKKA_00606, PROKKA_00607, PROKKA_00608, PROKKA_01370, PROKKA_01361, PROKKA_01539, PROKKA_01540, PROKKA_01541, PROKKA_02761, PROKKA_02872, PROKKA_01066, PROKKA_01420, PROKKA_02582, PROKKA_00318, PROKKA_02516, PROKKA_01374, PROKKA_02150, PROKKA_02022, PROKKA_02023, PROKKA_01985, PROKKA_01986, PROKKA_02249, PROKKA_02250, PROKKA_00217, PROKKA_01940, PROKKA_00602, PROKKA_00603, PROKKA_00427, PROKKA_00428, PROKKA_00426, PROKKA_02838, PROKKA_00913, PROKKA_00962, PROKKA_00697, PROKKA_01559, PROKKA_01560, PROKKA_01561, PROKKA_01244, PROKKA_01031, PROKKA_00595, PROKKA_00599, PROKKA_00600, PROKKA_00596, PROKKA_00597, PROKKA_00598, PROKKA_01338, PROKKA_01628, PROKKA_02175, PROKKA_02177, PROKKA_01963, PROKKA_00286, PROKKA_00287, PROKKA_00288, PROKKA_00536, PROKKA_01126, PROKKA_01123, PROKKA_01526, PROKKA_01527, PROKKA_01528, PROKKA_01529, PROKKA_01530, PROKKA_01531, PROKKA_00623, PROKKA_00624, PROKKA_00625, PROKKA_00626, PROKKA_00627, PROKKA_00453, PROKKA_00454, PROKKA_00455, PROKKA_00456, PROKKA_00275, PROKKA_01609, PROKKA_01610, PROKKA_01611, PROKKA_01612, PROKKA_01939, PROKKA_00972, PROKKA_00896, PROKKA_00488, PROKKA_00704, PROKKA_02108, PROKKA_00473, PROKKA_01942, PROKKA_01462, PROKKA_02112, PROKKA_00929, PROKKA_00325, PROKKA_00405, PROKKA_01884, PROKKA_01885, PROKKA_01886

Subsystem: Transport